AGORA2 Enterococcus faecalis 599: Inositol phosphate metabolism
Organism: Enterococcus faecalis 599
11 reactions and 11 genes.

1. ATP:1D-Myo-Inositol-1, 3, 4, 6-Tetrakisphosphate 5-Phosphotransferase, EC 2.7.1.140
   ATP + myo-inositol 1,3,4,6-tetrakisphosphate(8-) → ADP + proton + myo-inositol 1,3,4,5,6-pentakisphosphate(10-)  (cytosol)
   Genes: HMPREF1327_RS16945

2. Myo-Inositol 1-Phosphatase, EC 3.1.3.25
   Water + 1D-myo-inositol 1-phosphate(2-) → myo-inositol + hydrogenphosphate  (cytosol)
   Genes: HMPREF1327_RS17240

3. inositol 2 dehydrogenase, EC 1.1.1.18
   myo-inositol + Nicotinamide adenine dinucleotide → 2-Inosose + proton + Nicotinamide adenine dinucleotide - reduced  (cytosol)
   Genes: HMPREF1327_RS17930 or (WP_002366983.1 or WP_002356824.1)

4. 2-Inosose dehydratase, EC 4.2.1.44
   2-Inosose → D-2,3-Diketo 4-deoxy-epi-inositol + Water  (cytosol)
   Genes: HMPREF1327_RS17935

5. D-2,3-Diketo 4-deoxy-epi-inositol dehydratase, EC 3.7.1
   D-2,3-Diketo 4-deoxy-epi-inositol + Water → 2-deoxy-5-keto-D-gluconic acid + proton  (cytosol)
   Genes: HMPREF1327_RS17910

6. 5-deoxy-glucuronate isomerase (EC 5.3.1.-), EC 5.3.1.30
   5-Deoxy glucuronic acid ⇌ 2-deoxy-5-keto-D-gluconic acid  (cytosol)
   Genes: HMPREF1327_RS17915 or WP_002378524.1

7. 2-Deoxy-5-Keto-D-gluconate kinase, EC 2.7.1.92
   ATP + 2-deoxy-5-keto-D-gluconic acid → ADP + 6-phosphonato-5-dehydro-2-deoxy-D-gluconate(3-) + proton  (cytosol)
   Genes: (HMPREF1327_RS17915 or WP_002378524.1) and HMPREF1327_RS17905

8. D-2,3-Dikety 4-deoxy-epi-inisitol dehydratase, EC 3.7.1.22
   D-2,3-Diketo 4-deoxy-epi-inositol + Water → 5-Deoxy glucuronic acid + proton  (cytosol)
   Genes: HMPREF1327_RS17910

9. Myo-Inositol 3-Phosphatase, EC 3.1.3.25
   Water + 1D-myo-inositol 3-phosphate(2-) → myo-inositol + hydrogenphosphate  (cytosol)
   Genes: HMPREF1327_RS17240

10. Myo-Inositol 4-Phosphatase, EC 3.1.3.25
   Water + 1D-myo-inositol 4-phosphate(2-) → myo-inositol + hydrogenphosphate  (cytosol)
   Genes: HMPREF1327_RS17240

11. ATP:1-phosphatidyl-1D-myo-inositol-4-phosphate 5-phosphotransferase
   ATP + 1-phosphatidyl-1D-myo-inositol 4-phosphate(3-) ⇌ ADP + proton + phosphatidylinositol 4,5-bisphosphate  (cytosol)
   Genes: WP_002366687.1